One subsystem of ecoli (jotech/gapseq), a genome-scale metabolic model of an organism or community that the file does not name: 19 reactions and 5 genes.

reaction | equation | compartment | EC | gene rule | PMID
Succinyl-CoA:acetyl-CoA C-acyltransferase | CoA + 3-Oxoadipyl-CoA => Acetyl-CoA + Succinyl-CoA | cytosol | 2.3.1.16, 2.3.1.9 | NP_415915.1 or NP_416728.1 or NP_416844.1 or NP_417321.2 or YP_026272.1 | -
acetyl-CoA:propanoyl-CoA 2-C-acetyltransferase | Acetyl-CoA + Propionyl-CoA <=> CoA + 2-Methylacetoacetyl-CoA | cytosol | 2.3.1.16, 2.3.1.9 | NP_415915.1 or NP_416728.1 or NP_416844.1 or NP_417321.2 or YP_026272.1 | -
butanoyl-CoA:acetyl-CoA C-butanoyltransferase | Acetyl-CoA + Butyryl-CoA <=> CoA + 3-Oxohexanoyl-CoA | cytosol | 2.3.1.16, 2.3.1.9 | NP_415915.1 or NP_416728.1 or NP_416844.1 or NP_417321.2 or YP_026272.1 | -
Octanoyl-CoA:acetyl-CoA C-acyltransferase | Acetyl-CoA + Octanoyl-CoA <=> CoA + 3-Oxodecanoyl-CoA | cytosol | 2.3.1.16, 2.3.1.9 | NP_415915.1 or NP_416728.1 or NP_416844.1 or NP_417321.2 or YP_026272.1 | -
myristoyl-CoA:acetylCoA C-myristoyltransferase | Acetyl-CoA + Myristoyl-CoA <=> CoA + 3-Oxopalmitoyl-CoA | cytosol | 2.3.1.16, 2.3.1.9 | NP_415915.1 or NP_416728.1 or NP_416844.1 or NP_417321.2 or YP_026272.1 | -
Decanoyl-CoA:acetyl-CoA C-acyltransferase | Acetyl-CoA + Decanoyl-CoA <=> CoA + 3-Oxododecanoyl-CoA | cytosol | 2.3.1.16, 2.3.1.9 | NP_415915.1 or NP_416728.1 or NP_416844.1 or NP_417321.2 or YP_026272.1 | -
Hexanoyl-CoA:acetyl-CoA C-acyltransferase | Acetyl-CoA + Hexanoyl-CoA <=> CoA + 3-Oxooctanoyl-CoA | cytosol | 2.3.1.16, 2.3.1.9 | NP_415915.1 or NP_416728.1 or NP_416844.1 or NP_417321.2 or YP_026272.1 | -
rxn03796 | CoA + Benzoyl acetyl-CoA <=> H+ + Acetyl-CoA + Benzoyl-CoA | cytosol | 2.3.1.16, 2.3.1.9 | NP_415915.1 or NP_416728.1 or NP_416844.1 or NP_417321.2 or YP_026272.1 | -
Acyl-CoA:acetyl-CoA C-acyltransferase | Acetyl-CoA + Acyl-CoA <=> CoA + 3-Oxoacyl-CoA | cytosol | 2.3.1.16, 2.3.1.9 | NP_415915.1 or NP_416728.1 or NP_416844.1 or NP_417321.2 or YP_026272.1 | -
Lauroyl-CoA:acetyl-CoA C-acyltransferase | Acetyl-CoA + Lauroyl-CoA <=> CoA + 3-Oxotetradecanoyl-CoA | cytosol | 2.3.1.16, 2.3.1.9 | NP_415915.1 or NP_416728.1 or NP_416844.1 or NP_417321.2 or YP_026272.1 | -
rxn07681 | Acetyl-CoA + OPC6-CoA <=> CoA + 3-Oxo-OPC8-CoA | cytosol | 2.3.1.16, 2.3.1.9 | NP_415915.1 or NP_416728.1 or NP_416844.1 or NP_417321.2 or YP_026272.1 | -
rxn07685 | Acetyl-CoA + OPC4-CoA <=> CoA + 3-Oxo-OPC6-CoA | cytosol | 2.3.1.16, 2.3.1.9 | NP_415915.1 or NP_416728.1 or NP_416844.1 or NP_417321.2 or YP_026272.1 | -
rxn07689 | Acetyl-CoA + (+)-7-Isojasmonic acid CoA <=> CoA + 3-Oxo-OPC4-CoA | cytosol | 2.3.1.16, 2.3.1.9 | NP_415915.1 or NP_416728.1 or NP_416844.1 or NP_417321.2 or YP_026272.1 | -
rxn07727 | Acetyl-CoA + (4Z,7Z,10Z,13Z,16Z,19Z)-Docosahexaenoyl-CoA <=> CoA + (6Z,9Z,12Z,15Z,18Z,21Z)-3-Oxotetracosahexa-6,9,12,15,18,21-enoyl-CoA | cytosol | 2.3.1.16, 2.3.1.9 | NP_415915.1 or NP_416728.1 or NP_416844.1 or NP_417321.2 or YP_026272.1 | -
rxn07743 | Acetyl-CoA + (4Z,7Z,10Z,13Z,16Z)-Docosapentaenoyl-CoA <=> CoA + (6Z,9Z,12Z,15Z,18Z)-3-Oxotetracosapenta-6,9,12,15,18-enoyl-CoA | cytosol | 2.3.1.16, 2.3.1.9 | NP_415915.1 or NP_416728.1 or NP_416844.1 or NP_417321.2 or YP_026272.1 | -
7-methyl-3-oxo-6-octenoyl-CoA:acetyl-CoA C-acyltransferase | CoA + 7-Methyl-3-oxo-6-octenoyl-CoA <=> Acetyl-CoA + 5-Methylhex-4-enoyl-CoA | cytosol | 2.3.1.16, 2.3.1.9 | NP_415915.1 or NP_416728.1 or NP_416844.1 or NP_417321.2 or YP_026272.1 | -
3-methylcrotonyl-CoA:acetyl-CoA C-acyltransferase | CoA + 5-Methyl-3-oxo-4-hexenoyl-CoA <=> H+ + Acetyl-CoA + Dimethylacryloyl-CoA | cytosol | 2.3.1.16, 2.3.1.9 | NP_415915.1 or NP_416728.1 or NP_416844.1 or NP_417321.2 or YP_026272.1 | -
acetyl-CoA C-acyltransferase, putative / 3-ketoacyl-CoA thiolase, putative | CoA + 3alpha,7alpha-Dihydroxy-5beta-24-oxocholestanoyl-CoA => Propionyl-CoA + Chenodeoxyglycocholoyl-CoA | cytosol | 2.3.1.16, 2.3.1.9 | NP_415915.1 or NP_416728.1 or NP_416844.1 or NP_417321.2 or YP_026272.1 | -
3-ketoacyl-CoA thiolase | CoA + 3-Oxostearoyl-CoA => H+ + Acetyl-CoA + Palmitoyl-CoA | cytosol | 2.3.1.16, 2.3.1.9 | NP_415915.1 or NP_416728.1 or NP_416844.1 or NP_417321.2 or YP_026272.1 | -

Genes: NP_415915.1, NP_416728.1, NP_416844.1, NP_417321.2, YP_026272.1

Subsystem: 4-ethylphenol degradation (anaerobic)